AGORA2 Citrobacter sp KTE32: Plant polysaccharide degradation
Organism: Citrobacter sp KTE32
3 reactions and 1 gene.

1. a-galactosidase (melibiose) (GALS3), EC 3.2.1.22
   H2O + Melibiose => D-Galactose + D-glucose  (cytosol)
   Genes: WEU_RS22035
   MetaNetX MNXR93706

2. a-galactosidase (stachyose) (STYSGH), EC 3.2.1.22
   H2O + Stachyose <=> D-Galactose + Raffinose  (cytosol)
   Genes: WEU_RS22035
   MetaNetX MNXR35877

3. Raffinose galactohydrolase (RAFGH), EC 3.2.1.22
   H2O + Raffinose => D-Galactose + Sucrose  (cytosol)
   Genes: WEU_RS22035
   MetaNetX MNXR32322